# Cardiolipin Biosynthesis CL(13:0/i-20:0/23:0/24:0) (SMP0625951)

Organism: Rattus norvegicus
Category: Metabolite Pathway / Metabolic
Propagated by homology from SMP0198658

## Summary
Cardiolipin (CL) is an important component of the inner mitochondrial membrane where it constitutes about 20% of the total lipid composition. It is essential for the optimal function of numerous enzymes that are involved in mitochondrial energy metabolism (Wikipedia). Cardiolipin biosynthesis occurs mainly in the mitochondria, but there also exists an alternative synthesis route for CDP-diacylglycerol that takes place in the endoplasmic reticulum. This second route may supplement this pathway. All membrane-localized enzymes are coloured dark green in the image. First, dihydroxyacetone phosphate (or glycerone phosphate) from glycolysis is used by the cytosolic enzyme glycerol-3-phosphate dehydrogenase [NAD(+)] to synthesize sn-glycerol 3-phosphate. Second, the mitochondrial outer membrane enzyme glycerol-3-phosphate acyltransferase esterifies an acyl-group to the sn-1 position of sn-glycerol 3-phosphate to form 1-acyl-sn-glycerol 3-phosphate (lysophosphatidic acid or LPA). Third, the enzyme 1-acyl-sn-glycerol-3-phosphate acyltransferase converts LPA into phosphatidic acid (PA or 1,2-diacyl-sn-glycerol 3-phosphate) by esterifying an acyl-group to the sn-2 position of the glycerol backbone. PA is then transferred to the inner mitochondrial membrane to continue cardiolipin synthesis. Fourth, magnesium-dependent phosphatidate cytidylyltransferase catalyzes the conversion of PA into CDP-diacylglycerol. Fifth, CDP-diacylglycerol--glycerol-3-phosphate 3-phosphatidyltransferase synthesizes phosphatidylglycerophosphate (PGP). Sixth, phosphatidylglycerophosphatase and protein-tyrosine phosphatase dephosphorylates PGP to form phosphatidylglycerol (PG). Last, cardiolipin synthase catalyzes the synthesis of cardiolipin by transferring a phosphatidyl group from a second CDP-diacylglycerol to PG. It requires a divalent metal cation cofactor.

## References
PMID 15057822, PMID 22673903, PMID 15489334, PMID 15632090